AGORA2 Pediococcus acidilactici MA18 5M: CoA synthesis
Organism: Pediococcus acidilactici MA18 5M
10 reactions and 9 genes.
Reactions are grouped by the subsystem they have in other AGORA2 strains.

reaction | equation | compartment | EC | gene rule | PMID
2DHPL: 2 dehydropantoate formaldehyde lyase 3 methyl 2 oxobutanoate forming | 2-Dehydropantoate ⇌ 3-methyl-2-oxobutanoate + formaldehyde | cytoplasm | - | KIW_RS04865 | -
ACPS1: acyl-carrier protein synthase | apoprotein + CoA → acyl carrier protein + H+ + adenosine 3,5-bismonophosphate(4-) | cytoplasm | 2.7.8.7 | KIW_RS07920 or WP_002831904.1 | -
DPR: 2-dehydropantoate 2-reductase | 2-Dehydropantoate + H+ + NADPH → NADP+ + (R)-Pantoate | cytoplasm | 1.1.1.169 | 1080365.4.853.peg | -
PNTK: Pantothenate Kinase | ATP + (R)-Pantothenate → D-4-Phosphopantothenate + ADP + H+ | cytoplasm | 2.7.1.33 | 1080365.4.396_7.peg | -
PPNCL3: Phosphopantothenate-Cysteine Ligase | D-4-Phosphopantothenate + ATP + L-cysteine → N-((R)-4-Phosphopantothenoyl)-L-cysteine + AMP + H+ + Diphosphate | cytoplasm | 6.3.2.-, 6.3.2.5 | KIW_RS03885 | -
PPCDC: Phosphopantothenoylcysteine Decarboxylase | N-((R)-4-Phosphopantothenoyl)-L-cysteine + H+ → CO2 + Pantetheine 4-phosphate | cytoplasm | 4.1.1.36 | 1080365.4.770.peg | -
PTPAT: Phosphopantetheine Adenylyltransferase (Ec 2.7.7.3) | ATP + H+ + Pantetheine 4-phosphate → Dephospho-CoA + Diphosphate | cytoplasm | - | 1080365.4.1166_15.peg | -
DPCOAK: Dephospho Coenzyme A Kinase | ATP + Dephospho-CoA → ADP + CoA + H+ | cytoplasm | 2.7.1.24 | 1080365.4.696_12.peg | -
r0578: ATP:Pantothenate 4-Phosphotransferase | ATP + pantetheine ⇌ ADP + H+ + Pantetheine 4-phosphate | cytoplasm | 2.7.1.33 | 1080365.4.396_7.peg | -
r0671: (R)-4-Phosphopantothenate:L-Cysteine Ligase Ec:6.3.2.5 | D-4-Phosphopantothenate + CTP + L-cysteine → N-((R)-4-Phosphopantothenoyl)-L-cysteine + CMP + H+ + Diphosphate | cytoplasm | 6.3.2.5 | 1080365.4.770.peg | -